ipbe_liver_stanway2019 (maureencarey/paradigm): GABA shunt
Organism: an organism or community that the file does not name
3 reactions.

reaction | equation | compartment | EC | gene rule | PMID
L-glutamate 1-carboxy-lyase (4-aminobutanoate-forming) | L-Glutamate + H+ -> CO2 + 4-Aminobutanoate | cytosol | 4.1.1.15 | - | -
4-aminobutanoate:2-oxoglutarate aminotransferase | 2-Oxoglutarate + 4-Aminobutanoate <-> L-Glutamate + Succinate semialdehyde | mitochondria | 2.6.1.19 | - | -
4-aminobutanoate:pyruvate aminotransferase | Pyruvate + 4-Aminobutanoate <-> L-Alanine + Succinate semialdehyde | mitochondria | 2.6.1.96 | - | -